Valine, leucine and isoleucine biosynthesis in Proteus mirabilis HI4320
Subsystem of 529507.6 (emmamglass/ProbioticsAndWomensHealth), a genome-scale metabolic model of Proteus mirabilis HI4320. It holds 17 reactions and 15 genes.
The model file names no subsystems; reactions are grouped by the subsystem or pathway that their identifiers have in BiGG, VMH, KEGG or MetaCyc, so a group may be only a fragment of its pathway.
Gene identifiers with a prefix, such as pmib:BB2000_2868, appear to be sequence matches in KEGG and can belong to other species.

1. Valine--Pyruvate Aminotransferase, EC 2.6.1.66
   Pyruvate + L-Valine ⇌ L-Alanine + 3-Methyl-2-oxobutanoate  (cytosol)
   Genes: pmib:BB2000_2868 or lhk:LHK_02491 or pmr:PMI1765

2. 2-Isopropylmalate Synthase, EC 2.3.3.13, 4.1.3.12
   H2O + Acetyl-CoA + 3-Methyl-2-oxobutanoate → CoA + H+ + 2-Isopropylmalate  (cytosol)
   Genes: pmr:PMI2084

3. Isopropylmalate Isomerase, EC 4.2.1.33
   2-Isopropylmalate ⇌ H2O + 2-Isopropylmaleate  (cytosol)
   Genes: pmr:PMI2087 or pmr:PMI2086

4. Isopropylmalate Isomerase, EC 4.2.1.33
   3-Isopropylmalate ⇌ 2-Isopropylmaleate + H2O  (cytosol)
   Genes: pmr:PMI2087 or pmr:PMI2086

5. Dihydroxy-Acid Dehydratase, EC 4.2.1.9
   2,3-Dihydroxy-3-methylvalerate → 3MOP + H2O  (cytosol)
   Genes: pmr:PMI3302

6. (R)-2-Methylmalate Hydro-Lyase, EC 4.2.1.35
   D-Citramalate ⇌ H2O + Citraconate  (cytosol)
   Genes: pmr:PMI2087 or pmr:PMI2086

7. 2-methylmaleate hydratase
   Citraconate + H2O ⇌ D-erythro-3-Methylmalate  (cytosol)
   Genes: pmr:PMI2087 or pmr:PMI2086

8. (2R,3S)-3-methylmalate:NAD+ oxidoreductase, EC 1.1.1.85
   NAD + D-erythro-3-Methylmalate → NADH + CO2 + 2-Oxobutyrate  (cytosol)
   Genes: pmr:PMI2085

9. Acetolactate Synthase, EC 2.2.1.6
   Pyruvate + H+ + 2-Oxobutyrate ⇌ CO2 + 2-Aceto-2-hydroxybutanoate  (cytosol)
   Genes: pmr:PMI3519 or rub:GBA63_11955 or pmr:PMI1058 or pmr:PMI3300 or pmr:PMI3299 or pmr:PMI3520

10. (S)-2-Aceto-2-hydroxybutanoate:NADP+ oxidoreductase (isomerizing), EC 1.1.1.86, 5.4.99.3
   2-Aceto-2-hydroxybutanoate ⇌ (R)-3-Hydroxy-3-methyl-2-oxopentanoate  (cytosol)
   Genes: pmr:PMI3305

11. (R)-2,3-Dihydroxy-3-methylpentanoate:NADP+ oxidoreductase, EC 1.1.1.86
   NADP + 2,3-Dihydroxy-3-methylvalerate ⇌ NADPH + H+ + (R)-3-Hydroxy-3-methyl-2-oxopentanoate  (cytosol)
   Genes: pmr:PMI3305

12. (S)-2-acetolactate pyruvate-lyase (carboxylating), EC 2.2.1.6, 4.1.3.18
   2 Pyruvate + H+ → CO2 + (2S)-2-hydroxy-2-methyl-3-oxobutanoate  (cytosol)
   Genes: pmr:PMI3519 or rub:GBA63_11955 or pmr:PMI1058 or pmr:PMI3300 or pmr:PMI3299 or pmr:PMI3520

13. (R)-2,3-Dihydroxy-3-methylbutanoate:NADP+ oxidoreductase (isomerizing), EC 1.1.1.86
   NADPH + H+ + (2S)-2-hydroxy-2-methyl-3-oxobutanoate ⇌ NADP + (2R)-2,3-dihydroxy-3-methylbutanoate  (cytosol)
   Genes: pmr:PMI3305

14. (R)-2,3-Dihydroxy-3-methylbutanoate hydro-lyase, EC 4.2.1.9
   (2R)-2,3-dihydroxy-3-methylbutanoate → H2O + 3-Methyl-2-oxobutanoate  (cytosol)
   Genes: pmr:PMI3302

15. (S)-2-Acetolactate methylmutase, EC 1.1.1.86, 5.4.99.3
   (2S)-2-hydroxy-2-methyl-3-oxobutanoate ⇌ 2-Oxo-3-hydroxyisovalerate  (cytosol)
   Genes: pmr:PMI3305

16. (R)-2,3-Dihydroxy-3-methylbutanoate:NADP+ oxidoreductase, EC 1.1.1.86
   NADP + 2,3-Dihydroxy-isovalerate ⇌ NADPH + H+ + 2-Oxo-3-hydroxyisovalerate  (cytosol)
   Genes: pmr:PMI3305

17. (2R,3S)-3-isopropylmalate:NAD+ oxidoreductase, EC 1.1.1.85
   NAD + 3-Isopropylmalate ⇌ 2-isopropyl-3-oxosuccinate + NADH + H+  (cytosol)
   Genes: pmr:PMI2085

Genes: pmib:BB2000_2868, lhk:LHK_02491, pmr:PMI1765, pmr:PMI3302, pmr:PMI2087, pmr:PMI2086, pmr:PMI3519, rub:GBA63_11955, pmr:PMI1058, pmr:PMI3300, pmr:PMI3299, pmr:PMI3520, pmr:PMI2084, pmr:PMI2085, pmr:PMI3305